380_genome (pavan-kumar-s/community_modelling): glycogen biosynthesis III (from alpha-maltose 1-phosphate)
Organism: an organism or community that the file does not name
10 reactions and 5 genes.

1. alpha-D-Glucose 1-phosphate 1,6-phosphomutase, EC 5.4.2.2, 2.7.5.1
   Glucose-1-phosphate <-> D-glucose-6-phosphate  (cytosol)
   Genes: NODE_2_27381_25840
   KEGG R08639; MetaNetX MNXR102548

2. D-Ribose 1,5-phosphomutase, EC 5.4.2.7, 2.7.5.6
   Ribose 1-phosphate <-> ribose-5-phosphate  (cytosol)
   Genes: NODE_11_115153_116265 or NODE_16_57717_56539 or NODE_2_27381_25840
   MetaNetX MNXR106810

3. Maltose alpha-D-glucosylmutase, EC 5.4.99.16
   Maltose <-> TRHL  (cytosol)
   Genes: NODE_24_10156_8525
   KEGG R01557, R06218; MetaNetX MNXR101757

4. Maltose alpha-D-glucosylmutase, EC 5.4.99.16
   alpha-Maltose <-> TRHL  (cytosol)
   Genes: NODE_24_10156_8525

5. Maltose alpha-D-glucosylmutase, EC 5.4.99.16
   beta-Maltose <-> TRHL  (cytosol)
   Genes: NODE_24_10156_8525

6. alpha-D-Hexose 1-phosphate 1,6-phosphomutase, EC 5.4.2.2, 2.7.5.1
   alpha-D-Hexose 1-phosphate <-> alpha-D-Hexose 6-phosphate  (cytosol)
   Genes: NODE_2_27381_25840
   KEGG R03319; MetaNetX MNXR108091

7. 1,4-alpha-glucan branching enzyme (glycogen -> bglycogen), EC 2.4.1.18
   branching glycogen -> Glycogen  (cytosol)
   Genes: NODE_2_487696_489468

8. 1,4-alpha-glucan branching enzyme, EC 2.4.1.18
   Amylose <-> Glycogen  (cytosol)
   Genes: NODE_2_487696_489468

9. alpha-D-glucose 1,6-phosphomutase, EC 5.4.2.2, 2.7.5.1
   Glucose-1-phosphate <-> beta-D-Glucose 6-phosphate  (cytosol)
   Genes: NODE_2_27381_25840

10. D-Ribose 1,5-phosphomutase, EC 5.4.2.7, 2.7.5.6
   Ribose 1-phosphate <-> alpha-D-Ribose 5-phosphate  (cytosol)
   Genes: NODE_11_115153_116265 or NODE_16_57717_56539 or NODE_2_27381_25840